Fatty acid elongation (even-chain) in Homo sapiens
Subsystem of blankName (saracardoso/Metabolic_Models), a genome-scale metabolic model of Homo sapiens. It holds 20 reactions and 15 genes.

- H+ + malonyl-CoA + palmitoyl-CoA => 3-oxooctadecanoyl-CoA + CO2 + CoA in the cytosol. MAR02190 (EC 2.3.1.199), encoded by ELOVL5 or ELOVL1 or ELOVL4 or ELOVL3 or ELOVL7 or ELOVL6 or ELOVL2. PMID 16564093, 19505953, 17583696, 12032166, 11567032.
- 3-oxooctadecanoyl-CoA + H+ + NADPH => 3-hydroxyoctadecanoyl-CoA + NADP+ in the cytosol. MAR02191 (EC 1.1.1.330), encoded by HSD17B12. PMID 10479480, 12482854.
- 3-hydroxyoctadecanoyl-CoA => (2E)-octadecenoyl-CoA + H2O in the cytosol. MAR02193 (EC 4.2.1.134), encoded by HACD3 or HIGD2A or HACD1 or HACD4 or HACD2. PMID 16564093, 4379659.
- (2E)-octadecenoyl-CoA + H+ + NADPH => NADP+ + stearoyl-CoA in the cytosol. MAR02194 (EC 1.3.1.93), encoded by TECR or TECRL. PMID 12482854, 10479480.
- H+ + malonyl-CoA + stearoyl-CoA => 3-oxoeicosanoyl-CoA + CO2 + CoA in the cytosol. MAR02201 (EC 2.3.1.199), encoded by ELOVL5 or ELOVL1 or ELOVL4 or ELOVL3 or ELOVL7 or ELOVL6 or ELOVL2. PMID 10479480.
- 3-oxoeicosanoyl-CoA + H+ + NADPH => 3-hydroxyeicosanoyl-CoA + NADP+ in the cytosol. MAR02202 (EC 1.1.1.330), encoded by HSD17B12. PMID 10479480.
- 3-hydroxyeicosanoyl-CoA => (2E)-eicosenoyl-CoA + H2O in the cytosol. MAR02203 (EC 4.2.1.134), encoded by HACD3 or HIGD2A or HACD1 or HACD4 or HACD2. PMID 10479480.
- (2E)-eicosenoyl-CoA + H+ + NADPH => eicosanoyl-CoA + NADP+ in the cytosol. MAR02204 (EC 1.3.1.93), encoded by TECR or TECRL. PMID 10479480.
- eicosanoyl-CoA + H+ + malonyl-CoA => 3-oxodocosanoyl-CoA + CO2 + CoA in the cytosol. MAR02205 (EC 2.3.1.199), encoded by ELOVL5 or ELOVL1 or ELOVL4 or ELOVL3 or ELOVL7 or ELOVL6 or ELOVL2. PMID 10479480, 19826053.
- 3-oxodocosanoyl-CoA + H+ + NADPH => 3-hydroxydocosanoyl-CoA + NADP+ in the cytosol. MAR02208 (EC 1.1.1.330), encoded by HSD17B12. PMID 10479480.
- 3-hydroxydocosanoyl-CoA => (2E)-docosenoyl-CoA + H2O in the cytosol. MAR02209 (EC 4.2.1.134), encoded by HACD3 or HIGD2A or HACD1 or HACD4 or HACD2. PMID 10479480.
- (2E)-docosenoyl-CoA + H+ + NADPH => docosanoyl-CoA + NADP+ in the cytosol. MAR02210 (EC 1.3.1.93), encoded by TECR or TECRL. PMID 10479480.
- docosanoyl-CoA + H+ + malonyl-CoA => 3-oxotetracosanoyl-CoA + CO2 + CoA in the cytosol. MAR02211 (EC 2.3.1.199), encoded by ELOVL5 or ELOVL1 or ELOVL4 or ELOVL3 or ELOVL7 or ELOVL6 or ELOVL2. PMID 10479480.
- 3-oxotetracosanoyl-CoA + H+ + NADPH => 3-hydroxytetracosanoyl-CoA + NADP+ in the cytosol. MAR02212 (EC 1.1.1.330), encoded by HSD17B12. PMID 10479480.
- 3-hydroxytetracosanoyl-CoA => (2E)-tetracosenoyl-CoA + H2O in the cytosol. MAR02213 (EC 4.2.1.134), encoded by HACD3 or HIGD2A or HACD1 or HACD4 or HACD2. PMID 10479480.
- (2E)-tetracosenoyl-CoA + H+ + NADPH => NADP+ + tetracosanoyl-CoA in the cytosol. MAR02214 (EC 1.3.1.93), encoded by TECR or TECRL. PMID 10479480.
- H+ + malonyl-CoA + tetracosanoyl-CoA => 3-oxohexacosanoyl-CoA + CO2 + CoA in the cytosol. MAR02215 (EC 2.3.1.199), encoded by ELOVL5 or ELOVL1 or ELOVL4 or ELOVL3 or ELOVL7 or ELOVL6 or ELOVL2. PMID 18728184, 16036915.
- 3-oxohexacosanoyl-CoA + H+ + NADPH => 3-hydroxyhexacosanoyl-CoA + NADP+ in the cytosol. MAR02217 (EC 1.1.1.330), encoded by HSD17B12.
- 3-hydroxyhexacosanoyl-CoA => (2E)-hexacosenoyl-CoA + H2O in the cytosol. MAR02218 (EC 4.2.1.134), encoded by HACD3 or HIGD2A or HACD1 or HACD4 or HACD2.
- (2E)-hexacosenoyl-CoA + H+ + NADPH => hexacosanoyl-CoA + NADP+ in the cytosol. MAR02219 (EC 1.3.1.93), encoded by TECR or TECRL.

Genes: ELOVL5, ELOVL1, ELOVL4, ELOVL3, ELOVL7, ELOVL6, ELOVL2, HSD17B12, HACD3, HIGD2A, HACD1, HACD4, HACD2, TECR, TECRL